Lipopolysaccharide biosynthesis in Salmonella enterica subsp enterica serovar Newport str CVM 19593
Subsystem of AGORA2 Salmonella enterica subsp enterica serovar Newport str CVM 19593, a genome-scale metabolic model of Salmonella enterica subsp enterica serovar Newport str CVM 19593, version 2.01. It holds 30 reactions and 33 genes.

1. 3-deoxy-D-manno-octulosonic-acid 8-phosphate synthease, reversible, EC 2.5.1.55
   D-Arabinose 5-phosphate + Water + Phosphoenolpyruvate ⇌ 3-Deoxy-D-manno-octulosonate 8-phosphate + hydrogenphosphate  (cytosol)
   Genes: SEEN593_RS32610

2. 3-deoxy-manno-octulosonate-8-phosphatase, EC 3.1.3.45
   Water + 3-Deoxy-D-manno-octulosonate 8-phosphate → 3-Deoxy-D-manno-2-octulosonate + hydrogenphosphate  (cytosol)
   Genes: SEEN593_RS41010

3. 3-deoxy-manno-octulosonate cytidylyltransferase, EC 2.7.7.38
   CTP + 3-Deoxy-D-manno-2-octulosonate → CMP-3-deoxy-D-manno-octulosonate + Diphosphate  (cytosol)
   Genes: (SEEN593_RS24240 or WP_000011576.1) or (WP_000922422.1 or SEEN593_RS37520)

4. 3-deoxy-D-manno-octulosonic acid transferase, EC 2.4.99.13
   CMP-3-deoxy-D-manno-octulosonate + KDO-lipid IV(A) ⇌ CMP + proton + KDO(2)-lipid IV(A)  (cytosol)

5. Endotoxin Synthesis (lauroyl transferase), EC 2.3.1.-
   Dodecanoyl-ACP (n-C12:0ACP) + KDO(2)-lipid IV(A) → acyl carrier protein + KDO(2)-lipid IV(A) with laurate  (cytosol)
   Genes: SEEN593_RS39560 or WP_000163973.1 or SEEN593_RS23675 or SEEN593_RS45005

6. Endotoxin Synthesis (myristoyl transferase), EC 2.3.1.-
   KDO(2)-lipid IV(A) with laurate + Myristoyl-ACP (n-C14:0ACP) → acyl carrier protein + KDO(2)-lipid (A)  (cytosol)
   Genes: WP_000448401.1

7. heptosyltransferase I (LPS core synthesis), EC 2.4.1.-
   ADP-L-glycero-D-manno-heptose + KDO(2)-lipid (A) → ADP + proton + heptosyl-kdo2-lipidA  (cytosol)
   Genes: SEEN593_RS25785

8. heptosyltransferase II (LPS core synthesis), EC 2.4.1.-
   ADP-L-glycero-D-manno-heptose + heptosyl-kdo2-lipidA → ADP + proton + heptosyl-heptosyl-kdo2-lipidA  (cytosol)
   Genes: SEEN593_RS25790

9. LPS heptose kinase I (LPS core synthesis), EC 2.7.1.166
   ATP + heptosyl-heptosyl-kdo2-lipidA → ADP + proton + phospho-heptosyl-heptosyl-kdo2-lipidA  (cytosol)
   Genes: SEEN593_RS25740

10. heptosyltransferase III (LPS core synthesis), EC 2.4.1.-
   ADP-L-glycero-D-manno-heptose + phospho-heptosyl-heptosyl-kdo2-lipidA → ADP + proton + heptosyl-phospho-heptosyl-heptosyl-kdo2-lipidA  (cytosol)
   Genes: SEEN593_RS25730

11. LPS heptose kinase II (LPS core synthesis), EC 2.7.1.167
   ATP + heptosyl-phospho-heptosyl-heptosyl-kdo2-lipidA → ADP + proton + phospho-heptosyl-phospho-heptosyl-heptosyl-kdo2-lipidA  (cytosol)
   Genes: SEEN593_RS25765

12. 3-deoxy-D-manno-octulosonic acid transferase III (LPS core biosynthesis), EC 2.4.99.12
   CMP-3-deoxy-D-manno-octulosonate + phospho-heptosyl-phospho-heptosyl-heptosyl-kdo2-lipidA → CMP + proton + kdo-phospho-heptosyl-phospho-heptosyl-heptosyl-kdo2-lipidA  (cytosol)
   Genes: SEEN593_RS25770

13. rhamnosyltransferase I (LPS core biosynthesis), EC 2.4.1.-
   dTDP-L-rhamnose + kdo-phospho-heptosyl-phospho-heptosyl-heptosyl-kdo2-lipidA → dTDP + proton + inner core oligosaccharide lipid A (E coli)  (cytosol)

14. glucosyltransferase I (LPS core synthesis), EC 2.4.1.-
   inner core oligosaccharide lipid A (E coli) + UDPglucose → glucosyl-inner core oligosaccharide lipid A + proton + UDP  (cytosol)
   Genes: SEEN593_RS25735

15. galactosyltransferase I (LPS core synthesis), EC 2.4.1.-
   glucosyl-inner core oligosaccharide lipid A + UDPglucose → galactosyl-glucosyl-inner core oligosaccharide lipid A + proton + UDP  (cytosol)
   Genes: SEEN593_RS25750

16. glucosyltransferase II (LPS core synthesis), EC 2.4.1.-
   galactosyl-glucosyl-inner core oligosaccharide lipid A + UDPglucose → glucosyl-galactosyl-glucosyl-inner core oligosaccharide lipid A + proton + UDP  (cytosol)

17. glucosyltransferase III (LPS core synthesis), EC 2.4.1.-
   glucosyl-galactosyl-glucosyl-inner core oligosaccharide lipid A + UDPglucose → glucosyl-glucosyl-galactosyl-glucosyl-inner core oligosaccharide lipid A + proton + UDP  (cytosol)

18. heptosyltransferase IV (LPS core synthesis), EC 2.4.1.56
   ADP-L-glycero-D-manno-heptose + glucosyl-glucosyl-galactosyl-glucosyl-inner core oligosaccharide lipid A → ADP + core oligosaccharide lipid A + proton  (cytosol)
   Genes: SEEN593_RS25775

19. 3-deoxy-D-manno-octulosonic acid transferase, EC 2.4.99.12
   CMP-3-deoxy-D-manno-octulosonate + 2,3,23-Tetrakis(beta-hydroxymyristoyl)-D-glucosaminyl-1,6-beta-D-glucosamine 1,4-bisphosphate → CMP + proton + KDO-lipid IV(A)  (cytosol)

20. sedoheptulose 7-phosphate isomerase (reversible), EC 5.3.1.-
   Sedoheptulose 7-phosphate ⇌ D-Glycero-D-manno-heptose 7-phosphate  (cytosol)

21. D-glycero-D-manno-heptose 7-phosphate kinase, EC 2.7.1.167, 2.7.7.70
   ATP + D-Glycero-D-manno-heptose 7-phosphate → ADP + D-Glycero-D-manno-heptose 1,7-bisphosphate + proton  (cytosol)

22. D-glycero-D-manno-heptose 1,7-bisphosphate phosphatase, EC 3.1.3.82, 3.1.3.83
   D-Glycero-D-manno-heptose 1,7-bisphosphate + Water → D-Glycero-D-manno-heptose 1-phosphate + hydrogenphosphate  (cytosol)
   Genes: SEEN593_RS35150 or WP_000840121.1

23. D-glycero-D-manno-hepose 1-phosphate adenyltransferase, EC 2.7.1.167, 2.7.7.70
   ATP + D-Glycero-D-manno-heptose 1-phosphate + proton → ADP-D-glycero-D-manno-heptose + Diphosphate  (cytosol)

24. ADP-D-glycero-D-manno-heptose epimerase, EC 5.1.3.20
   ADP-D-glycero-D-manno-heptose → ADP-L-glycero-D-manno-heptose  (cytosol)
   Genes: SEEN593_RS25795 or WP_000525756.1

25. dTDP-4-dehydrorhamnose reductase, reversible, EC 1.1.1.133
   dTDP-4-dehydro-6-deoxy-L-mannose(2-) + proton + Nicotinamide adenine dinucleotide phosphate - reduced ⇌ dTDP-L-rhamnose + Nicotinamide adenine dinucleotide phosphate  (cytosol)
   Genes: SEEN593_RS30380 or SEEN593_RS30380

26. UDP-3-O-acetylglucosamine deacetylase, EC 3.5.1.108
   Water + UDP-3-O-(3-hydroxytetradecanoyl)-N-acetylglucosamine → Acetate + UDP-3-O-(3-hydroxytetradecanoyl)-D-glucosamine  (cytosol)
   Genes: WP_000595487.1 or SEEN593_RS37635

27. UDP-3-O-(3-hydroxymyristoyl)glucosamine acyltransferase, EC 2.3.1.191
   (R)-3-Hydroxytetradecanoyl-[acyl-carrier protein] + UDP-3-O-(3-hydroxytetradecanoyl)-D-glucosamine → acyl carrier protein + proton + UDP-2,3-bis(3-hydroxytetradecanoyl)glucosamine  (cytosol)
   Genes: SEEN593_RS35040

28. Lipid A disaccaride synthase, EC 2.4.1.182
   2,3-Bis(3-hydroxytetradecanoyl)-beta-D-glucosaminyl 1-phosphate + UDP-2,3-bis(3-hydroxytetradecanoyl)glucosamine → proton + Lipid A Disaccharide + UDP  (cytosol)
   Genes: SEEN593_RS35055 or WP_000741216.1

29. Tetraacyldisaccharide 4kinase, EC 2.7.1.130
   ATP + Lipid A Disaccharide → ADP + proton + 2,3,23-Tetrakis(beta-hydroxymyristoyl)-D-glucosaminyl-1,6-beta-D-glucosamine 1,4-bisphosphate  (cytosol)
   Genes: WP_000561677.1 or SEEN593_RS24225

30. UDP-sugar hydrolase, EC 3.6.1.45
   Water + UDP-2,3-bis(3-hydroxytetradecanoyl)glucosamine → 2 proton + 2,3-Bis(3-hydroxytetradecanoyl)-beta-D-glucosaminyl 1-phosphate + UMP  (cytosol)
   Genes: SEEN593_RS31930